One subsystem of sbicolor_3.1.1_plastid_Thylakoid_Reconstruction_ComplexFix_070224 (samseaver/RNASeq_Enzyme_Abundance), a genome-scale metabolic model of an organism or community that the file does not name: 5 reactions.
The model file names no subsystems; reactions are grouped by the subsystem or pathway that their identifiers have in BiGG, VMH, KEGG or MetaCyc, so a group may be only a fragment of its pathway.

reaction | equation | compartment | EC | gene rule | PMID
RXN-8857 | (3R)-3-amino-3-phenylpropanoyl-CoA + Baccatin III ⇌ N-debenzoyl-(3'-RS)-2'-deoxytaxol + CoA | d0 | 2.3.1.- | - | -
rxn45526_d0 | O2 + Taxa-4,11-diene + Red-NADPH-Hemoprotein-Reductases ⇌ H2O + H+ + Taxa-4(20),11(12)-dien-5alpha-ol + Flavin | d0 | 1.14.99.37 | - | -
rxn46178_d0 | O2 + Taxa-4(20),11(12)-dien-5alpha-ol + Red-NADPH-Hemoprotein-Reductases ⇌ Taxa-4(20),11(12)-dien-5alpha,13alpha-diol + H2O + H+ + Flavin | d0 | 1.14.14.106 | - | -
rxn45029_d0 | 5alpha-Acetoxytaxa-4(20),11(12)-dien-10beta-ol + Red-NADPH-Hemoprotein-Reductases + O2 ⇌ Flavin + 10beta,14beta-Dihydroxytaxa-4(20),11-dien-5alpha-yl acetate + H2O + H+ | d0 | 1.14.13.146 | - | -
rxn48051_d0 | O2 + Taxa-4(20),11(12)-dien-5alpha-yl acetate + Red-NADPH-Hemoprotein-Reductases ⇌ H2O + H+ + 5alpha-Acetoxytaxa-4(20),11(12)-dien-10beta-ol + Flavin | d0 | 1.14.14.105 | - | -

Subsystem: taxol biosynthesis